Lipopolysaccharide biosynthesis in Bacteroidales bacterium CIM:MAG 858 (metagenomic species pangenome msp_0593)
Subsystem of Gut microbiome atlas model msp_0593, a genome-scale metabolic model of Bacteroidales bacterium CIM:MAG 858 (metagenomic species pangenome msp_0593). It holds 12 reactions.
The model file names no subsystems; reactions are grouped by the subsystem or pathway that their identifiers have in BiGG, VMH, KEGG or MetaCyc, so a group may be only a fragment of its pathway.

- H2O + Phosphoenolpyruvate + D-Arabinose5-phosphate → Phosphate + H+ + 3-Deoxy-D-manno-octulosonate8-phosphate in the cytosol. 2-Dehydro-3-deoxy-D-octonate-8-phosphate (EC 2.5.1.55, 4.1.2.16), no gene assigned.
- H2O + 3-Deoxy-D-manno-octulosonate8-phosphate → Phosphate + H+ + KDO in the cytosol. 3-Deoxy-D-manno-octulosonate-8-phosphate 8-phosphohydrolase (EC 3.1.3.45), no gene assigned.
- CTP + KDO → PPi + CMP-KDO in the cytosol. CTP:3-deoxy-D-manno-octulosonate cytidylyltransferase (EC 2.7.7.38), no gene assigned.
- CMP-KDO + Lipid IV(A) ⇌ CMP + KDO-lipid IV(A) in the cytosol. 3-deoxy-D-manno-octulosonic acid transferase (EC 2.-.-.-), no gene assigned.
- CMP-KDO + KDO-lipid IV(A) ⇌ CMP + kdo2-lipid iva in the cytosol. 3-deoxy-D-manno-octulosonic acid transferase (EC 2.-.-.-), no gene assigned.
- kdo2-lipid iva + Dodecanoyl-ACP → Lauroyl-KDO2-lipid IV(A) + ACP in the cytosol. Endotoxin Synthesis (lauroyl transferase) (EC 2.3.1.-), no gene assigned.
- UDP-N-acetylglucosamine + HMA → UDP-3-O-(beta-hydroxymyristoyl)-N-acetylglucosamine + ACP in the cytosol. (R)-3-Hydroxytetradecanoly-[acyl-carrier-protein]:UDP-N-acetyl- (EC 2.3.1.129), no gene assigned.
- H2O + UDP-3-O-(beta-hydroxymyristoyl)-N-acetylglucosamine → Acetate + UDP-3-O-(beta-hydroxymyristoyl)-D-glucosamine in the cytosol. UDP-3-O-acetylglucosamine deacetylase (EC 3.5.1.-), no gene assigned.
- UDP-3-O-(beta-hydroxymyristoyl)-D-glucosamine + HMA → H+ + UDP-2,3-bis(3-hydroxytetradecanoyl)glucosamine + ACP in the cytosol. UDP-3-O-(3-hydroxymyristoyl)glucosamine acyltransferase (EC 2.3.1.-), no gene assigned.
- H2O + UDP-2,3-bis(3-hydroxytetradecanoyl)glucosamine → UMP + Lipid X in the cytosol. UDP-2,3-bis(3-hydroxytetradecanoyl)glucosamine diphosphatase (EC 3.6.1.-), no gene assigned.
- UDP-2,3-bis(3-hydroxytetradecanoyl)glucosamine + Lipid X ⇌ UDP + Lipid A disaccharide in the cytosol. UDP-2,3-bis(3-hydroxytetradecanoyl)-beta-D-glucosamine:2,3-bis-(3- (EC 2.4.1.182), no gene assigned.
- ATP + Lipid A disaccharide → ADP + Lipid IV(A) in the cytosol. ATP:2,3,2',3'-tetrakis(3-hydroxytetradecanoyl)-D-glucosaminyl-beta- (EC 2.7.1.130), no gene assigned.